One subsystem of AGORA2 Treponema denticola ASLM, a genome-scale metabolic model of Treponema denticola ASLM, version 2.01: 29 reactions.

1. 3-Deoxy-D-manno-octulosonate synthase, EC 4.1.2.23
   D-Arabinose + Pyruvate => 3-Deoxy-D-manno-2-octulosonate  (cytosol)
   MetaNetX MNXR7083

2. 3-deoxy-manno-octulosonate cytidylyltransferase, EC 2.7.7.38
   CTP + 3-Deoxy-D-manno-2-octulosonate => CMP-3-deoxy-D-manno-octulosonate + Diphosphate  (cytosol)
   MetaNetX MNXR69298

3. 3-deoxy-D-manno-octulosonic acid transferase, EC 2.4.99.13
   CMP-3-deoxy-D-manno-octulosonate + KDO-lipid IV(A) <=> CMP + H+ + KDO(2)-lipid IV(A)  (cytosol)
   MetaNetX MNXR3620

4. Endotoxin Synthesis (lauroyl transferase), EC 2.3.1.-
   Dodecanoyl-ACP (n-C12:0ACP) + KDO(2)-lipid IV(A) => acyl carrier protein + KDO(2)-lipid IV(A) with laurate  (cytosol)
   MetaNetX MNXR37169

5. Endotoxin Synthesis (myristoyl transferase), EC 2.3.1.-
   KDO(2)-lipid IV(A) with laurate + Myristoyl-ACP (n-C14:0ACP) => acyl carrier protein + KDO(2)-lipid (A)  (cytosol)
   MetaNetX MNXR26675

6. heptosyltransferase I (LPS core synthesis), EC 2.4.1.-
   ADP-L-glycero-D-manno-heptose + KDO(2)-lipid (A) => ADP + H+ + heptosyl-kdo2-lipidA  (cytosol)
   MetaNetX MNXR2941

7. heptosyltransferase II (LPS core synthesis), EC 2.4.1.-
   ADP-L-glycero-D-manno-heptose + heptosyl-kdo2-lipidA => ADP + H+ + heptosyl-heptosyl-kdo2-lipidA  (cytosol)
   MetaNetX MNXR2942

8. LPS heptose kinase I (LPS core synthesis), EC 2.7.1.166
   ATP + heptosyl-heptosyl-kdo2-lipidA => ADP + H+ + phospho-heptosyl-heptosyl-kdo2-lipidA  (cytosol)
   MetaNetX MNXR69227

9. heptosyltransferase III (LPS core synthesis), EC 2.4.1.-
   ADP-L-glycero-D-manno-heptose + phospho-heptosyl-heptosyl-kdo2-lipidA => ADP + H+ + heptosyl-phospho-heptosyl-heptosyl-kdo2-lipidA  (cytosol)
   MetaNetX MNXR83108

10. LPS heptose kinase II (LPS core synthesis), EC 2.7.1.167
   ATP + heptosyl-phospho-heptosyl-heptosyl-kdo2-lipidA => ADP + H+ + phospho-heptosyl-phospho-heptosyl-heptosyl-kdo2-lipidA  (cytosol)
   MetaNetX MNXR69228

11. 3-deoxy-D-manno-octulosonic acid transferase III (LPS core biosynthesis), EC 2.4.99.12
   CMP-3-deoxy-D-manno-octulosonate + phospho-heptosyl-phospho-heptosyl-heptosyl-kdo2-lipidA => CMP + H+ + kdo-phospho-heptosyl-phospho-heptosyl-heptosyl-kdo2-lipidA  (cytosol)
   MetaNetX MNXR69478

12. rhamnosyltransferase I (LPS core biosynthesis), EC 2.4.1.-
   dTDP-L-rhamnose + kdo-phospho-heptosyl-phospho-heptosyl-heptosyl-kdo2-lipidA => dTDP + H+ + inner core oligosaccharide lipid A (E coli)  (cytosol)
   MetaNetX MNXR94267

13. glucosyltransferase I (LPS core synthesis), EC 2.4.1.-
   inner core oligosaccharide lipid A (E coli) + UDPglucose => glucosyl-inner core oligosaccharide lipid A + H+ + UDP  (cytosol)
   MetaNetX MNXR94192

14. galactosyltransferase I (LPS core synthesis), EC 2.4.1.-
   glucosyl-inner core oligosaccharide lipid A + UDPglucose => galactosyl-glucosyl-inner core oligosaccharide lipid A + H+ + UDP  (cytosol)
   MetaNetX MNXR69104

15. glucosyltransferase II (LPS core synthesis), EC 2.4.1.-
   galactosyl-glucosyl-inner core oligosaccharide lipid A + UDPglucose => glucosyl-galactosyl-glucosyl-inner core oligosaccharide lipid A + H+ + UDP  (cytosol)
   MetaNetX MNXR69158

16. glucosyltransferase III (LPS core synthesis), EC 2.4.1.-
   glucosyl-galactosyl-glucosyl-inner core oligosaccharide lipid A + UDPglucose => glucosyl-glucosyl-galactosyl-glucosyl-inner core oligosaccharide lipid A + H+ + UDP  (cytosol)
   MetaNetX MNXR69159

17. heptosyltransferase IV (LPS core synthesis), EC 2.4.1.56
   ADP-L-glycero-D-manno-heptose + glucosyl-glucosyl-galactosyl-glucosyl-inner core oligosaccharide lipid A => ADP + core oligosaccharide lipid A + H+  (cytosol)
   MetaNetX MNXR83109

18. 3-deoxy-D-manno-octulosonic acid transferase, EC 2.4.99.12
   CMP-3-deoxy-D-manno-octulosonate + 2,3,23-Tetrakis(beta-hydroxymyristoyl)-D-glucosaminyl-1,6-beta-D-glucosamine 1,4-bisphosphate => CMP + H+ + KDO-lipid IV(A)  (cytosol)
   MetaNetX MNXR3619

19. sedoheptulose 7-phosphate isomerase (reversible), EC 5.3.1.-
   Sedoheptulose 7-phosphate <=> D-Glycero-D-manno-heptose 7-phosphate  (cytosol)
   MetaNetX MNXR19002

20. D-glycero-D-manno-heptose 7-phosphate kinase, EC 2.7.1.167, 2.7.7.70
   ATP + D-Glycero-D-manno-heptose 7-phosphate => ADP + D-Glycero-D-manno-heptose 1,7-bisphosphate + H+  (cytosol)
   MetaNetX MNXR58824

21. D-glycero-D-manno-heptose 1,7-bisphosphate phosphatase, EC 3.1.3.82, 3.1.3.83
   D-Glycero-D-manno-heptose 1,7-bisphosphate + H2O => D-Glycero-D-manno-heptose 1-phosphate + phosphate  (cytosol)
   MetaNetX MNXR2786

22. D-glycero-D-manno-hepose 1-phosphate adenyltransferase, EC 2.7.1.167, 2.7.7.70
   ATP + D-Glycero-D-manno-heptose 1-phosphate + H+ => ADP-D-glycero-D-manno-heptose + Diphosphate  (cytosol)
   MetaNetX MNXR74523

23. ADP-D-glycero-D-manno-heptose epimerase, EC 5.1.3.20
   ADP-D-glycero-D-manno-heptose => ADP-L-glycero-D-manno-heptose  (cytosol)
   MetaNetX MNXR74422

24. dTDP-4-dehydrorhamnose reductase, reversible, EC 1.1.1.133
   dTDP-4-dehydro-6-deoxy-L-mannose(2-) + H+ + NADPH <=> dTDP-L-rhamnose + NADP+  (cytosol)
   MetaNetX MNXR69950

25. UDP-3-O-acetylglucosamine deacetylase, EC 3.5.1.108
   H2O + UDP-3-O-(3-hydroxytetradecanoyl)-N-acetylglucosamine => Acetate + UDP-3-O-(3-hydroxytetradecanoyl)-D-glucosamine  (cytosol)
   MetaNetX MNXR56025

26. UDP-3-O-(3-hydroxymyristoyl)glucosamine acyltransferase, EC 2.3.1.191
   (R)-3-Hydroxytetradecanoyl-[acyl-carrier protein] + UDP-3-O-(3-hydroxytetradecanoyl)-D-glucosamine => acyl carrier protein + H+ + UDP-2,3-bis(3-hydroxytetradecanoyl)glucosamine  (cytosol)
   MetaNetX MNXR38093

27. Lipid A disaccaride synthase, EC 2.4.1.182
   2,3-Bis(3-hydroxytetradecanoyl)-beta-D-glucosaminyl 1-phosphate + UDP-2,3-bis(3-hydroxytetradecanoyl)glucosamine => H+ + Lipid A Disaccharide + UDP  (cytosol)
   MetaNetX MNXR55674

28. Tetraacyldisaccharide 4kinase, EC 2.7.1.130
   ATP + Lipid A Disaccharide => ADP + H+ + 2,3,23-Tetrakis(beta-hydroxymyristoyl)-D-glucosaminyl-1,6-beta-D-glucosamine 1,4-bisphosphate  (cytosol)
   MetaNetX MNXR5010

29. UDP-sugar hydrolase, EC 3.6.1.45
   H2O + UDP-2,3-bis(3-hydroxytetradecanoyl)glucosamine => 2 H+ + 2,3-Bis(3-hydroxytetradecanoyl)-beta-D-glucosaminyl 1-phosphate + UMP  (cytosol)
   MetaNetX MNXR5314

Subsystem: Lipopolysaccharide biosynthesis